KBase model GCF_001042635.1: Valine, leucine and isoleucine biosynthesis
Organism: Bifidobacterium scardovii JCM 12489 = DSM 13734
8 reactions and 6 genes.
The model file names no subsystems; reactions are grouped by the subsystem or pathway that their identifiers have in BiGG, VMH, KEGG or MetaCyc, so a group may be only a fragment of its pathway.

1. acetyl-CoA:3-methyl-2-oxobutanoate C-acetyltransferase (thioester-hydrolysing, carboxymethyl-forming) (rxn00902_c0), EC 2.3.3.13, 4.1.3.12
   H2O + Acetyl-CoA + 3-Methyl-2-oxobutanoate => CoA + H+ + 2-Isopropylmalate  (cytosol)
   Genes: leuA [BBSC_RS11365]
   KEGG R01213

2. 2-Isopropylmalate hydro-lyase (rxn02789_c0), EC 4.2.1.33
   2-Isopropylmalate <=> H2O + 2-Isopropylmaleate  (cytosol)
   Genes: leuD [BBSC_RS10970] or leuC [BBSC_RS10975] or (leuC [BBSC_RS10975] and leuD [BBSC_RS10970])
   KEGG R03968

3. 3-Isopropylmalate hydro-lyase (rxn02811_c0), EC 4.2.1.33
   3-Isopropylmalate <=> H2O + 2-Isopropylmaleate  (cytosol)
   Genes: leuD [BBSC_RS10970] or leuC [BBSC_RS10975] or (leuC [BBSC_RS10975] and leuD [BBSC_RS10970])
   KEGG R04001

4. (S)-2-Aceto-2-hydroxybutanoate:NADP+ oxidoreductase (isomerizing) (rxn03436_c0), EC 1.1.1.86, 5.4.99.3
   2-Aceto-2-hydroxybutanoate <=> (R)-3-Hydroxy-3-methyl-2-oxopentanoate  (cytosol)
   Genes: ilvC [BBSC_RS00705] and ilvC [BBSC_RS00715]
   KEGG R05069

5. (R)-2,3-Dihydroxy-3-methylpentanoate:NADP+ oxidoreductase (isomerizing) (rxn03435_c0), EC 1.1.1.86
   NADP + 2,3-Dihydroxy-3-methylvalerate <=> NADPH + H+ + (R)-3-Hydroxy-3-methyl-2-oxopentanoate  (cytosol)
   Genes: ilvC [BBSC_RS00705] and ilvC [BBSC_RS00715]
   KEGG R05068

6. 3-Isopropylmalate:NAD+ oxidoreductase (rxn03062_c0), EC 1.1.1.85
   NAD + 3-Isopropylmalate <=> NADH + H+ + 2-isopropyl-3-oxosuccinate  (cytosol)
   Genes: BBSC_RS10260
   KEGG R04426

7. (R)-2,3-Dihydroxy-3-methylpentanoate hydro-lyase (rxn03437_c0), EC 4.2.1.9
   2,3-Dihydroxy-3-methylvalerate => H2O + 3MOP  (cytosol)
   Genes: ilvD [BBSC_RS04025]
   KEGG R05070

8. (R)-2,3-Dihydroxy-3-methylbutanoate:NADP+ oxidoreductase (isomerizing) (rxn03068_c0), EC 1.1.1.86
   NADP + 2,3-Dihydroxy-isovalerate <=> NADPH + H+ + 2-Oxo-3-hydroxyisovalerate  (cytosol)
   Genes: ilvC [BBSC_RS00705] and ilvC [BBSC_RS00715]
   KEGG R04440